One subsystem of AGORA2 Staphylococcus epidermidis RP62A, a genome-scale metabolic model of Staphylococcus epidermidis RP62A, version 2.01: 5 reactions and 10 genes.

1. acetolactate decarboxylase, EC 4.1.1.5
   (S)-2-Acetolactate + proton -> (R)-Acetoin + Carbon dioxide  (cytosol)
   Genes: SERP_RS10685 or budA
   MetaNetX MNXR79588

2. acetoin dehydrogenase complex, EC 2.3.1.190
   (R)-Acetoin + Coenzyme A + Nicotinamide adenine dinucleotide <-> Acetaldehyde + Acetyl-CoA + proton + Nicotinamide adenine dinucleotide - reduced  (cytosol)
   Genes: SERP_RS11430 and SERP_RS11425 and SERP_RS11435 and SERP_RS11420
   MetaNetX MNXR9077

3. R R butanediol dehydrogenase, EC 1.1.1.4
   R R 2 3 Butanediol + Nicotinamide adenine dinucleotide <-> (R)-Acetoin + proton + Nicotinamide adenine dinucleotide - reduced  (cytosol)
   Genes: SERP_RS11120
   MetaNetX MNXR79587

4. acyl-CoA dehydrogenase (butanoyl-CoA), EC 1.3.8.1
   crotonoyl-CoA(4-) + proton + Nicotinamide adenine dinucleotide - reduced <-> Butanoyl-CoA + Nicotinamide adenine dinucleotide  (cytosol)
   Genes: SERP_RS09360 or WP_010959264.1
   MetaNetX MNXR410

5. (S,S)-Butane-2,3-diol:NAD+ oxidoreductase, EC 1.1.1.76
   (S,S)-2,3-Butanediol + Nicotinamide adenine dinucleotide <-> (S)-Acetoin + proton + Nicotinamide adenine dinucleotide - reduced  (cytosol)
   Genes: SERP_RS11685
   MetaNetX MNXR7182

Subsystem: Butanoate metabolism